AGORA 1.03 Campylobacter rectus RM3267: Oxidative phosphorylation
Organism: Campylobacter rectus RM3267
4 reactions and 9 genes.

1. Cytochrome Cbb3 oxidase (Ubiquinol)
   4 H+ [cytosol] + 0.5 O2 [cytosol] + Ubiquinol-8 [cytosol] → H2O [cytosol] + 4 H+ [extracellular space] + Ubiquinone-8 [cytosol]
   Genes: 553218.4.peg.768 and 553218.4.peg.769 and 553218.4.peg.770 and 553218.4.peg.771

2. cytochrome-c oxidase (2 protons)
   2 Ferrocytochrome C + 2 H+ + 0.5 O2 → 2 Ferricytochrome c + H2O  (cytosol)
   Genes: g.2258.peg.2895 or g.2258.peg.2536 or g.2258.peg.2039 or g.2258.peg.2366

3. Cytochrome oxidase, proton pump (Menaquinol)
   4 H+ [cytosol] + Menaquinol 8 [cytosol] + 0.5 O2 [cytosol] → H2O [cytosol] + 4 H+ [extracellular space] + Menaquinone 8 [cytosol]
   Genes: 553218.4.peg.768 and 553218.4.peg.769 and 553218.4.peg.770 and 553218.4.peg.771

4. Inorganic Diphosphatase, EC 3.6.1.1
   H2O + Diphosphate → H+ + 2 phosphate  (cytosol)
   Genes: g.2258.peg.254

Genes: 553218.4.peg.768, 553218.4.peg.769, 553218.4.peg.770, 553218.4.peg.771, g.2258.peg.2895, g.2258.peg.2536, g.2258.peg.2039, g.2258.peg.2366, g.2258.peg.254